Pathway: Galactose metabolism - Helicobacter pylori Shi417
KEGG pathway hhr00052
Organism: Helicobacter pylori Shi417 (Prokaryotes > Bacteria > Campylobacterota > Helicobacter)
Genes are placed on KEGG's reference pathway by orthology. The organism may not use every step.
Class: Metabolism > Carbohydrate metabolism

Reactions:
- UDP-alpha-D-galactose <=> UDP-glucose. UDP-glucose <=> UDP-alpha-D-galactose (R00291, EC 5.1.3.2). Catalysed by UDP-glucose 4-epimerase: HPSH417_05160.
- alpha-D-Glucose <=> alpha-D-Glucose 6-phosphate. ATP + alpha-D-Glucose <=> ADP + alpha-D-Glucose 6-phosphate (R01786, EC 2.7.1.2). Catalysed by glucokinase: glk (HPSH417_05205).
- D-Glucose 1-phosphate <=> UDP-glucose. UTP + D-Glucose 1-phosphate <=> Diphosphate + UDP-glucose (R00289, EC 2.7.7.9). Catalysed by UTP--glucose-1-phosphate uridylyltransferase: HPSH417_03125.
- D-Glucose 1-phosphate <=> alpha-D-Glucose 6-phosphate (R00959, EC 5.4.2.2). Catalysed by phosphomannomutase / phosphoglucomutase: HPSH417_06265.
